SGB_010 (petemeng/metagenomics-best-practices): tRNA charging
Organism: an organism or community that the file does not name
21 reactions and 18 genes.

- ATP + L-Tyrosine + tRNA(Tyr) <=> PPi + H+ + AMP + L-Tyrosyl-tRNA(Tyr) in the cytosol. L-Tyrosine:tRNA(Tyr) ligase (AMP-forming) (EC 6.1.1.1), encoded by SGB_010__k141_7626_81. KEGG R02918; MetaNetX MNXR105001.
- ATP + L-Alanine + tRNA(Ala) <=> PPi + H+ + AMP + L-Alanyl-tRNA in the cytosol. L-Alanine:tRNA(Ala) ligase (AMP-forming) (EC 6.1.1.7), encoded by SGB_010__k141_7626_266. KEGG R03038; MetaNetX MNXR107903.
- ATP + L-Arginine + tRNA(Arg) <=> PPi + H+ + AMP + L-Arginyl-tRNA in the cytosol. L-Arginine:tRNA(Arg) ligase (AMP-forming) (EC 6.1.1.19), encoded by SGB_010__k141_21780_14. KEGG R03646; MetaNetX MNXR95950.
- ATP + L-Aspartate + tRNA(Asn) => PPi + H+ + AMP + Asp-tRNA(Asn) in the cytosol. L-Aspartate:tRNAAsn ligase (AMP-forming) (EC 6.1.1.23), encoded by SGB_010__k141_19177_160. KEGG R03647; MetaNetX MNXR96102.
- ATP + L-Asparagine + tRNA(Asn) <=> PPi + H+ + AMP + Asn-tRNA(Asn) in the cytosol. L-Asparagine:tRNA(Asn) ligase (AMP-forming) (EC 6.1.1.22), encoded by SGB_010__k141_19177_160. KEGG R03648; MetaNetX MNXR96064.
- ATP + L-Cysteine + tRNA(Cys) <=> PPi + H+ + AMP + L-Cysteinyl-tRNA(Cys) in the cytosol. L-Cysteine:tRNA(Cys) ligase (AMP-forming) (EC 6.1.1.16), no gene assigned. KEGG R03650; MetaNetX MNXR97018.
- ATP + L-Glutamine + tRNA(Gln) <=> PPi + H+ + AMP + Gln-tRNA(Gln) in the cytosol. L-Glutamine:tRNA(Gln) ligase (AMP-forming) (EC 6.1.1.18), no gene assigned. KEGG R03652; MetaNetX MNXR100257.
- ATP + Glycine + tRNA(Gly) => PPi + H+ + AMP + Glycyl-tRNA(Gly) in the cytosol. Glycine:tRNA(Gly) ligase (AMP-forming) (EC 6.1.1.14), encoded by SGB_010__k141_21780_23. KEGG R03654; MetaNetX MNXR100365.
- ATP + L-Histidine + tRNA(His) <=> PPi + H+ + AMP + L-Histidyl-tRNA(His) in the cytosol. L-Histidine:tRNA(His) ligase (AMP-forming) (EC 6.1.1.21), encoded by SGB_010__k141_30050_73. KEGG R03655; MetaNetX MNXR100643.
- ATP + L-Isoleucine + tRNA(Ile) => PPi + H+ + AMP + L-Isoleucyl-tRNA(Ile) in the cytosol. L-Isoleucine:tRNA(Ile) ligase (AMP-forming) (EC 6.1.1.5), encoded by SGB_010__k141_30050_19 or SGB_010__k141_30050_80. KEGG R03656; MetaNetX MNXR100820.
- ATP + L-Leucine + tRNA(Leu) <=> PPi + H+ + AMP + L-Leucyl-tRNA in the cytosol. L-Leucine:tRNA(Leu) ligase (AMP-forming) (EC 6.1.1.4), encoded by SGB_010__k141_30050_80 or SGB_010__k141_4887_41. KEGG R03657; MetaNetX MNXR101053.
- ATP + L-Methionine + tRNA(Met) <=> PPi + H+ + AMP + L-Methionyl-tRNA in the cytosol. L-Methionine:tRNAMet ligase (AMP-forming) (EC 6.1.1.10), encoded by SGB_010__k141_33110_51. KEGG R03659; MetaNetX MNXR101488.
- ATP + L-Phenylalanine + tRNA(Phe) <=> PPi + H+ + AMP + L-Phenylalanyl-tRNA(Phe) in the cytosol. L-Phenylalanine:tRNA(Ala) ligase (AMP-forming) (EC 6.1.1.20), encoded by SGB_010__k141_13350_1 and SGB_010__k141_7626_182. KEGG R03660; MetaNetX MNXR102634.
- ATP + L-Proline + tRNA(Pro) <=> PPi + 2 H+ + AMP + L-Prolyl-tRNA(Pro) in the cytosol. L-Proline:tRNA(Pro) ligase (AMP-forming) (EC 6.1.1.15), encoded by SGB_010__k141_33110_24. KEGG R03661; MetaNetX MNXR103208.
- ATP + L-Serine + tRNA(Ser) <=> PPi + 2 H+ + AMP + L-Seryl-tRNA(Ser) in the cytosol. L-Serine:tRNA(Ser) ligase (AMP-forming) (EC 6.1.1.11), encoded by SGB_010__k141_2938_18. KEGG R03662; MetaNetX MNXR104350.
- ATP + L-Threonine + tRNA(Thr) <=> PPi + 2 H+ + AMP + L-Threonyl-tRNA(Thr) in the cytosol. L-Threonine:tRNA(Thr) ligase (AMP-forming) (EC 6.1.1.3), encoded by SGB_010__k141_19177_23. KEGG R03663; MetaNetX MNXR104848.
- ATP + L-Tryptophan + tRNA(Trp) => PPi + H+ + AMP + L-Tryptophanyl-tRNA(Trp) in the cytosol. L-Tryptophan -tRNA(Trp) ligase (AMP-forming) (EC 6.1.1.2), encoded by SGB_010__k141_30990_14. KEGG R03664; MetaNetX MNXR104948.
- ATP + L-Valine + tRNA(Val) <=> PPi + H+ + AMP + L-Valyl-tRNA(Val) in the cytosol. L-Valine:tRNAVal ligase (AMP-forming) (EC 6.1.1.9), encoded by SGB_010__k141_30050_19 or SGB_010__k141_30050_80 or SGB_010__k141_4887_41. KEGG R03665; MetaNetX MNXR105186.
- ATP + L-Aspartate + tRNA(Asp) <=> PPi + H+ + AMP + L-Aspartyl-tRNA(Asp) in the cytosol. L-Aspartate:tRNA(Asp) ligase (AMP-forming) (EC 6.1.1.23), encoded by SGB_010__k141_19177_160. KEGG R05577; MetaNetX MNXR96101.
- ATP + L-Glutamate + tRNA-Glu => PPi + H+ + AMP + L-Glutamyl-tRNA-Glu in the cytosol. L-Glutamate:tRNA(Glu) ligase (AMP-forming) (EC 6.1.1.17), encoded by SGB_010__k141_52250_20. KEGG R05578; MetaNetX MNXR100295.
- ATP + L-Lysine + tRNA(Lys) <=> PPi + H+ + AMP + L-Lysine-tRNA (Lys) in the cytosol. Lysyl-tRNA synthetase (EC 6.1.1.6), encoded by SGB_010__k141_7626_238. KEGG R03658; MetaNetX MNXR101264.

Genes: SGB_010__k141_7626_81, SGB_010__k141_7626_266, SGB_010__k141_21780_14, SGB_010__k141_19177_160, SGB_010__k141_21780_23, SGB_010__k141_30050_73, SGB_010__k141_30050_19, SGB_010__k141_30050_80, SGB_010__k141_4887_41, SGB_010__k141_33110_51, SGB_010__k141_13350_1, SGB_010__k141_7626_182, SGB_010__k141_33110_24, SGB_010__k141_2938_18, SGB_010__k141_19177_23, SGB_010__k141_30990_14, SGB_010__k141_52250_20, SGB_010__k141_7626_238